AGORA2 Escherichia coli PA35: Glycolysis/gluconeogenesis
Organism: Escherichia coli PA35
33 reactions and 42 genes.

reaction | equation | compartment | EC | gene rule | PMID
6PHBG: 6-phospho-beta-glucosidase | H2O + Salicin 6-phosphate -> 2-(Hydroxymethyl)phenol + D-Glucose 6-phosphate | cytosol | 3.2.1.86 | BC24_RS06710 | -
G6PI: alpha-D-Glucose 6-phosphate ketol-isomerase | D-Glucose 6-phosphate <-> beta-D-glucose 6-phosphate | cytosol | 5.3.1.9 | BC24_RS00985 | -
G6PI3: beta-D-Glucose 6-phosphate ketol-isomerase | beta-D-glucose 6-phosphate <-> D-Fructose 6-phosphate | cytosol | 5.3.1.9 | BC24_RS00985 | -
PFK: Phosphofructokinase | ATP + D-Fructose 6-phosphate -> ADP + D-Fructose 1,6-bisphosphate + H+ | cytosol | 2.7.1.11 | 1051352.3.2583_23.peg or 1051352.3.5028_22.peg | -
FBA: Fructose-Bisphosphate Aldolase | D-Fructose 1,6-bisphosphate <-> Dihydroxyacetone phosphate + Glyceraldehyde 3-phosphate | cytosol | 4.1.2.13 | 1051352.3.3033_4.peg or 1051352.3.4524_5.peg or 1051352.3.5374_5.peg | -
TPI: Triose-Phosphate Isomerase | Dihydroxyacetone phosphate <-> Glyceraldehyde 3-phosphate | cytosol | 5.3.1.1 | 1051352.3.5031_45.peg | -
GAPD: Glyceraldehyde-3-Phosphate Dehydrogenase | Glyceraldehyde 3-phosphate + NAD+ + phosphate <-> 3-Phospho-D-glyceroyl phosphate + H+ + NADH | cytosol | 1.2.1.12, 1.2.1.59 | 1051352.3.81_11.peg | -
ACYP: Acylphosphatase | 3-Phospho-D-glyceroyl phosphate + H2O -> 3-Phospho-D-glycerate + H+ + phosphate | cytosol | 3.6.1.7 | BC24_RS17580 | -
PGK: Phosphoglycerate Kinase | 3-Phospho-D-glycerate + ATP <-> 3-Phospho-D-glyceroyl phosphate + ADP | cytosol | 2.7.2.3 | 1051352.3.5373_30.peg | -
PGM: Phosphoglycerate Mutase | D-Glycerate 2-phosphate <-> 3-Phospho-D-glycerate | cytosol | 5.4.2.1, 5.4.2.11, 5.4.2.12 | 1051352.3.1259_33.peg or 1051352.3.427_33.peg or 1051352.3.4667_34.peg | -
FBP: Fructose-Bisphosphatase | D-Fructose 1,6-bisphosphate + H2O -> D-Fructose 6-phosphate + phosphate | cytosol | 3.1.3.11 | 1051352.3.284_8.peg or 1051352.3.5037_10.peg or 1051352.3.5364_10.peg | -
PGI: Glucose-6-Phosphate Isomerase | D-Glucose 6-phosphate <-> D-Fructose 6-phosphate | cytosol | 5.3.1.9 | 1051352.3.5179_27.peg | -
PGMT2: phosphoglucomutase | beta D-Glucose 1-phosphate <-> beta-D-glucose 6-phosphate | cytosol | 5.4.2.2 | BC24_RS14780 | -
PGMT: Phosphoglucomutase | D-Glucose 1-phosphate <-> D-Glucose 6-phosphate | cytosol | 5.4.2.2, 5.4.2.5, 5.4.2.8 | BC24_RS19110 | -
6PHBG2: Salicin 6 phosphate glucohydrolase | H2O + Salicin 6-phosphate -> 2-(Hydroxymethyl)phenol + beta-D-glucose 6-phosphate | cytosol | 3.2.1.86 | BC24_RS07675 or BC24_RS06710 | -
AB6PGH: Arbutin 6-phosphate glucohydrolase | Arbutin 6-phosphate + H2O -> D-Glucose 6-phosphate + Hydroquinone | cytosol | 3.2.1.86 | BC24_RS06710 | -
AB6PGH2: Arbutin 6-phosphate glucohydrolase | Arbutin 6-phosphate + H2O -> beta-D-glucose 6-phosphate + Hydroquinone | cytosol | 3.2.1.86 | BC24_RS07675 or BC24_RS06710 | -
ACS: Acetyl Coenzyme A Synthetase | Acetate + ATP + CoA -> Acetyl-CoA + AMP + Diphosphate | cytosol | 6.2.1.1 | BC24_RS00700 | -
PDHbr: pyruvate dehydrogenase (dihydrolipoamide) reversible | S-Acetyldihydrolipoamide + CoA <-> Acetyl-CoA + dihydrolipoamide | cytosol | 2.3.1.12 | BC24_RS22000 | -
PDHc: pyruvate dehydrogenase (dihydrolipoamide dehydrogenase) | dihydrolipoamide + NAD+ -> H+ + lipoamide + NADH | cytosol | 1.8.1.4 | BC24_RS21995 or BC24_RS21995 or BC24_RS20935 | -
ALCD2x: alcohol dehydrogenase (ethanol) | Ethanol + NAD+ <-> Acetaldehyde + H+ + NADH | cytosol | 1.1.1.1, 1.1.1.71 | BC24_RS23070 or BC24_RS03460 or BC24_RS20790 or BC24_RS24365 or BC24_RS15360 or BC24_RS14235 | -
BGLA1: 6-phospho-beta-glucosidase | 6-Phospho-beta-D-glucosyl-(1,4)-D-glucose + H2O -> D-Glucose 6-phosphate + D-glucose | cytosol | 3.2.1.86 | BC24_RS06710 | -
GALM1r: aldose 1-epimerase (glucose), reversible | beta D-glucose <-> D-glucose | cytosol | 5.1.3.3 | BC24_RS18790 | -
HEX1: Hexokinase (D-Glucose:ATP) | ATP + D-glucose -> ADP + D-Glucose 6-phosphate + H+ | cytosol | 2.7.1.1, 2.7.1.2 | BC24_RS09110 | -
ENO: Enolase | D-Glycerate 2-phosphate <-> H2O + Phosphoenolpyruvate | cytosol | 4.2.1.11 | 1051352.3.3814_3.peg | -
PYK: Pyruvate Kinase | ADP + H+ + Phosphoenolpyruvate -> ATP + Pyruvate | cytosol | 2.7.1.40 | 1051352.3.2534_36.peg or 1051352.3.2738_36.peg | -
LDH_L: L-Lactate Dehydrogenase | L-lactate + NAD+ <-> H+ + NADH + Pyruvate | cytosol | 1.1.1.27 | BC24_RS03425 | -
PPS: phosphoenolpyruvate synthase | ATP + H2O + Pyruvate -> AMP + 2 H+ + Phosphoenolpyruvate + phosphate | cytosol | 2.7.9.2 | BC24_RS13080 | -
FRUK: fructose-1-phosphate kinase | ATP + D-Fructose 1-phosphate -> ADP + D-Fructose 1,6-bisphosphate + H+ | cytosol | 2.7.1.56 | unknown gene and BC24_RS10420 | -
G1PPi: Glucose-1-phosphatase, irreversible | D-Glucose 1-phosphate + H2O -> D-glucose + phosphate | cytosol | - | BC24_RS17225 | -
GLGC: glucose-1-phosphate adenylyltransferase | ATP + D-Glucose 1-phosphate + H+ -> ADP alpha-D-glucoside(2-) + Diphosphate | cytosol | 2.7.7.27 | BC24_RS04435 and unknown gene | -
HEXb: ATPD-glucose 6-phosphotransferase | ATP + beta D-glucose -> ADP + beta-D-glucose 6-phosphate + H+ | cytosol | 2.7.1.1 | BC24_RS09110 | -
PFK_2: Phosphofructokinase | ATP + D-Tagatose 6-phosphate -> ADP + H+ + D-Tagatose 1,6-biphosphate | cytosol | 2.7.1.11 | (unknown gene and BC24_RS10420) or BC24_RS01715 | -